Pathway: Methane metabolism - Salmonella enterica subsp. enterica serovar Heidelberg CFSAN002069
KEGG pathway senh00680
Organism: Salmonella enterica subsp. enterica serovar Heidelberg CFSAN002069 (Prokaryotes > Bacteria > Enterobacteria > Salmonella)
Projected from a reference pathway through KEGG orthologs, so not all of it need apply to this organism.
Only part of this genome's gene assignments is listed here.
Class: Metabolism > Energy metabolism

Methane is metabolized principally by methanotrophs and methanogens in the global carbon cycle. Methanotrophs consume methane as the only source of carbon, while methanogens produce methane as a metabolic byproduct. Methylotrophs, which are microorganisms that can obtain energy for growth by oxidizing one-carbon compounds, such as methanol and methane, are situated between methanotrophs and methanogens. Methanogens can obtain energy for growth by converting a limited number of substrates to methane under anaerobic conditions. Three types of methanogenic pathways are known: CO2 to methane, methanol to methane, and acetate to methane. Methanogens use 2-mercaptoethanesulfonate (CoM; coenzyme M) as the terminal methyl carrier in methanogenesis and have four enzymes for CoM biosynthesis. Coenzyme B-Coenzyme M heterodisulfide reductase (Hdr), requiring for the final reaction steps of methanogenic pathway, is divided into two types: cytoplasmic HdrABC in most methanogens and membrane-bound HdrED in Methanosarcina species. In methanotrophs and methyltrophs methane is oxidized to form formaldehyde, which is at the diverging point for further oxidation to CO2 for energy source and assimilation for biosynthesis. There are three pathways that convert formaldehyde to C2 or C3 compounds: serine pathway, ribulose monophosphate pathway, and xylulose monophosphate pathway. The first two pathways are found in prokaryotes and the third is found in yeast. As a special case of methylotrophs, various amines can be used as carbon sources in trimethylamine metabolism.

Formaldehyde assimilation, ribulose monophosphate pathway (module M00345, complete in this genome):
1. D-Ribulose 5-phosphate + Formaldehyde <=> D-arabino-Hex-3-ulose 6-phosphate (R05338, EC 4.1.2.43). Catalysed by 3-hexulose-6-phosphate synthase: CFSAN002069_18505.
2. D-arabino-Hex-3-ulose 6-phosphate <=> D-Fructose 6-phosphate (R05339, EC 5.3.1.27). Catalysed by 6-phospho-3-hexuloisomerase: CFSAN002069_17050, CFSAN002069_18500.
3. D-Fructose 6-phosphate => D-Fructose 1,6-bisphosphate. ATP + D-Fructose 6-phosphate <=> ADP + D-Fructose 1,6-bisphosphate (R00756, EC 2.7.1.11). Catalysed by 6-phosphofructokinase 1: CFSAN002069_11760; 6-phosphofructokinase 2: CFSAN002069_02375.
4. D-Fructose 1,6-bisphosphate <=> D-Glyceraldehyde 3-phosphate. D-Fructose 1,6-bisphosphate <=> Glycerone phosphate + D-Glyceraldehyde 3-phosphate (R01068, EC 4.1.2.13). Catalysed by fructose-bisphosphate aldolase, class II: CFSAN002069_16815; fructose-bisphosphate aldolase, class I: CFSAN002069_21125.

Serine biosynthesis, glycerate-3P => serine (module M00020, complete in this genome):
1. 3-Phospho-D-glycerate => 3-Phosphonooxypyruvate. 3-Phospho-D-glycerate + NAD+ <=> 3-Phosphonooxypyruvate + NADH + H+ (R01513, EC 1.1.1.95). Catalysed by D-3-phosphoglycerate dehydrogenase / 2-oxoglutarate reductase: CFSAN002069_16845.
2. 3-Phosphonooxypyruvate => O-Phospho-L-serine. O-Phospho-L-serine + 2-Oxoglutarate <=> 3-Phosphonooxypyruvate + L-Glutamate (R04173, EC 2.6.1.52). Catalysed by phosphoserine aminotransferase: CFSAN002069_04160.
3. O-Phospho-L-serine => L-Serine. O-Phospho-L-serine + H2O <=> L-Serine + Orthophosphate (R00582, EC 3.1.3.3). Catalysed by phosphoserine phosphatase: serB (CFSAN002069_09310).

Further reactions:
- Glycine => L-Serine. 5,10-Methylenetetrahydrofolate + Glycine + H2O <=> Tetrahydrofolate + L-Serine (R00945, EC 2.1.2.1). Catalysed by glycine hydroxymethyltransferase: glyA (CFSAN002069_18990).
- 2-Phospho-D-glycerate <=> Phosphoenolpyruvate. 2-Phospho-D-glycerate <=> Phosphoenolpyruvate + H2O (R00658, EC 4.2.1.11). Catalysed by enolase 1/2/3: eno (CFSAN002069_17510).
- Phosphoenolpyruvate => Oxaloacetate. Orthophosphate + Oxaloacetate <=> H2O + Phosphoenolpyruvate + CO2 (R00345, EC 4.1.1.31). Catalysed by phosphoenolpyruvate carboxylase: CFSAN002069_11495.
- Oxaloacetate => (S)-Malate. (S)-Malate + NAD+ <=> Oxaloacetate + NADH + H+ (R00342, EC 1.1.1.37). Catalysed by malate dehydrogenase: CFSAN002069_15375.
- Acetate <=> Acetyl phosphate. ATP + Acetate <=> ADP + Acetyl phosphate (R00315, EC 2.7.2.1). Catalysed by acetate kinase: CFSAN002069_20170.
- Acetyl phosphate <=> Acetyl-CoA. Acetyl-CoA + Orthophosphate <=> CoA + Acetyl phosphate (R00230, EC 2.3.1.8). Catalysed by phosphate acetyltransferase: CFSAN002069_20165.
- Acetate <=> Acetyl-CoA. ATP + Acetate + CoA <=> AMP + Diphosphate + Acetyl-CoA (R00235, EC 6.2.1.1). Catalysed by acetyl-CoA synthetase: CFSAN002069_10720.
- (2R)-3-Sulfolactate => 3-Sulfopyruvate. (2R)-3-Sulfolactate + NAD+ <=> 3-Sulfopyruvate + NADH + H+ (R07136, EC 1.1.1.37). Catalysed by malate dehydrogenase: CFSAN002069_15375.
- D-Fructose 1,6-bisphosphate => D-Fructose 6-phosphate. D-Fructose 1,6-bisphosphate + H2O <=> D-Fructose 6-phosphate + Orthophosphate (R00762, EC 3.1.3.11). Catalysed by fructose-1,6-bisphosphatase II: CFSAN002069_11645; fructose-1,6-bisphosphatase I: CFSAN002069_10015.
- L-Serine => 5,10-Methylenetetrahydromethanopterin. L-Serine + 5,6,7,8-Tetrahydromethanopterin <=> 5,10-Methylenetetrahydromethanopterin + Glycine + H2O (R09099, EC 2.1.2.1). Catalysed by glycine hydroxymethyltransferase: glyA.
- 2-Phospho-D-glycerate <=> 3-Phospho-D-glycerate (R01518, EC 5.4.2.11, 5.4.2.12). Catalysed by 2,3-bisphosphoglycerate-dependent phosphoglycerate mutase: gpmA (CFSAN002069_04980); 2,3-bisphosphoglycerate-independent phosphoglycerate mutase: CFSAN002069_13520; 2,3-bisphosphoglycerate-dependent phosphoglycerate mutase: CFSAN002069_09275.
- Formate => CO2. Formate + NAD+ <=> H+ + CO2 + NADH (R00519, EC 1.17.1.9). Catalysed by formate dehydrogenase major subunit: CFSAN002069_11895, CFSAN002069_11900.
- CO2 => Formate. CO2 + Hydrogen <=> Formate (R12754, EC 1.17.98.5). Catalysed by formate dehydrogenase (hydrogenase) / hydrogen-dependent carbon dioxide reductase: CFSAN002069_10665, CFSAN002069_10670.
- Pyruvate => Phosphoenolpyruvate. ATP + Pyruvate + H2O <=> AMP + Phosphoenolpyruvate + Orthophosphate (R00199, EC 2.7.9.2). Catalysed by pyruvate, water dikinase: CFSAN002069_02260.
- S-(Hydroxymethyl)glutathione => S-Formylglutathione. S-(Hydroxymethyl)glutathione + NAD+ <=> S-Formylglutathione + NADH + H+ (R06983, EC 1.1.1.284). Catalysed by S-(hydroxymethyl)glutathione dehydrogenase / alcohol dehydrogenase: CFSAN002069_00830.
- S-Formylglutathione => Formate. S-Formylglutathione + H2O <=> Formate + Glutathione (R00527, EC 3.1.2.12). Catalysed by S-formylglutathione hydrolase: CFSAN002069_24345.
- Trimethylamine N-oxide => Trimethylamine. Trimethylamine + 2 Ferricytochrome c + H2O <=> Trimethylamine N-oxide + 2 Ferrocytochrome c + 2 H+ (R02560, EC 1.7.2.3). Catalysed by trimethylamine-N-oxide reductase (cytochrome c): CFSAN002069_12900.

Other genes on the map:
- CFSAN002069_12895: trimethylamine N-oxide reductase cytochrome C subunit [K03532]
- torD (CFSAN002069_12905): chaperone protein TorD [K03533]

Modules complete in this genome:
- Serine biosynthesis, glycerate-3P => serine (M00020)
- Formaldehyde assimilation, ribulose monophosphate pathway (M00345)
